Generated by homology with MetaCyc database (JunGeng/Microbiota-D3): 3-hydroxypropanoate cycle
Organism: Parabacteroides distasonis ATCC 8503
6 reactions and 7 genes.

1. carbonic anhydrase;carbonate dehydratase;beta-carbonic anhydrase (RXN0-5224), EC 4.2.1.1
   hydrogencarbonate + H+ ⇌ CO2 + H2O  (system)
   Genes: WP_011966587.1
   Evidence: PMID 2433278

2. propionyl-CoA carboxylase;propionyl CoA carboxylase (PROPIONYL-COA-CARBOXY-RXN), EC 6.4.1.3
   ATP + hydrogencarbonate + propanoyl-CoA ⇌ ADP + (S)-methylmalonyl-CoA + H+ + phosphate  (system)
   Genes: FQN59_RS13800 or FQN59_RS00880 or FQN59_RS14375

3. methylmalonyl-CoA epimerase;DL-methylmalonyl-CoA racemase;methylmalonyl CoA epimerase (METHYLMALONYL-COA-EPIM-RXN), EC 5.1.99.1
   (R)-methylmalonyl-CoA ⇌ (S)-methylmalonyl-CoA  (system)
   Genes: mce

4. methylmalonyl-CoA mutase (METHYLMALONYL-COA-MUT-RXN), EC 5.4.99.2
   (R)-methylmalonyl-CoA ⇌ succinyl-CoA  (system)
   Genes: WP_005854126.1 or WP_011966808.1

5. acetyl-CoA carboxyltransferase;acetyl-CoA carboxylase;acetyl-CoA carboxytransferase;acetyl/propionyl-coa carboxylase alpha chain;Biotin carboxylase;acetyl CoA carboxytransferase (RXN0-5055), EC 2.1.3.15
   acetyl-CoA + a [BCCP dimer]-N6-carboxybiotinyl-L-lysine → malonyl-CoA + a [BCCP dimer]-N6-biotinyl-L-lysine  (system)
   Genes: FQN59_RS00880

6. biotin carboxylase;Biotin carboxylase (BIOTIN-CARBOXYL-RXN), EC 6.3.4.14
   ATP + hydrogencarbonate + a [BCCP dimer]-N6-biotinyl-L-lysine → ADP + H+ + phosphate + a [BCCP dimer]-N6-carboxybiotinyl-L-lysine  (system)
   Genes: FQN59_RS00880

Genes: WP_011966587.1, FQN59_RS00880, FQN59_RS13800, FQN59_RS14375, WP_005854126.1, WP_011966808.1, mce